One subsystem of SRR9220414.asm1 (Gibbons-Lab/2021_microbiome_course_data), a genome-scale metabolic model of an organism or community that the file does not name: 4 reactions and 1 gene.
The model file names no subsystems; reactions are grouped by the subsystem or pathway that their identifiers have in BiGG, VMH, KEGG or MetaCyc, so a group may be only a fragment of its pathway.

1. Hydroxymethylpyrimidine kinase (CTP)
   4-Amino-5-hydroxymethyl-2-methylpyrimidine + CTP => 4-Amino-2-methyl-5-phosphomethylpyrimidine + CDP + H+  (cytosol)
   Genes: k141_47_78

2. Hydroxymethylpyrimidine kinase (UTP)
   4-Amino-5-hydroxymethyl-2-methylpyrimidine + UTP => 4-Amino-2-methyl-5-phosphomethylpyrimidine + H+ + UDP  (cytosol)
   Genes: k141_47_78

3. Hydroxymethylpyrimidine kinase (GTP)
   4-Amino-5-hydroxymethyl-2-methylpyrimidine + GTP => 4-Amino-2-methyl-5-phosphomethylpyrimidine + GDP + H+  (cytosol)
   Genes: k141_47_78

4. Phosphopantothenate-cysteine ligase, EC 6.3.2.5
   D-4'-Phosphopantothenate + CTP + L-Cysteine => N-((R)-4-Phosphopantothenoyl)-L-cysteine + CDP + H+ + Phosphate  (cytosol)

Subsystem: Vitamins and Cofactor Biosynthesis